Transport, periplasmatic in Salmonella enterica subsp enterica serovar Enteritidis str CDC 2010K 1445 (part 2 of 2)
Subsystem of AGORA2 Salmonella enterica subsp enterica serovar Enteritidis str CDC 2010K 1445, a genome-scale metabolic model of Salmonella enterica subsp enterica serovar Enteritidis str CDC 2010K 1445, version 2.01. It holds 406 reactions.

reaction | equation | compartment | EC | gene rule | PMID
Gly-Cys diffusion extracellular to periplasm | Gly-Cys [extracellular space] <-> Gly-Cys [periplasm] | several | - | - | -
Gly-Cys ABC transporter, periplasmatic | ATP [cytosol] + Gly-Cys [periplasm] + H2O [cytosol] -> ADP [cytosol] + Gly-Cys [cytosol] + H+ [cytosol] + phosphate [cytosol] | several | - | - | -
Glycerol diffusion extracellular to periplasm | Glycerol [extracellular space] <-> Glycerol [periplasm] | several | - | - | -
Glycerol Transport via Channel, periplasmatic | Glycerol [cytosol] <-> Glycerol [periplasm] | several | - | - | -
Glycyl-L-glutamine diffusion extracellular to periplasm | Glycyl-L-glutamine [extracellular space] <-> Glycyl-L-glutamine [periplasm] | several | - | - | -
Glycyl-L-glutamine transport via ABC system, periplasmatic | ATP [cytosol] + Glycyl-L-glutamine [periplasm] + H2O [cytosol] -> ADP [cytosol] + Glycyl-L-glutamine [cytosol] + H+ [cytosol] + phosphate [cytosol] | several | - | - | -
Glycyl-L-glutamate diffusion extracellular to periplasm | Glycyl-L-glutamate [extracellular space] <-> Glycyl-L-glutamate [periplasm] | several | - | - | -
Glycyl-L-glutamate transport via ABC system, periplasmatic | ATP [cytosol] + Glycyl-L-glutamate [periplasm] + H2O [cytosol] -> ADP [cytosol] + Glycyl-L-glutamate [cytosol] + H+ [cytosol] + phosphate [cytosol] | several | - | - | -
Glycylleucine diffusion extracellular to periplasm | Glycylleucine [extracellular space] <-> Glycylleucine [periplasm] | several | - | - | -
Transport of Glycylleucine by the Apical Pept1 Amino Acid Transporters, periplasmatic | Glycylleucine [periplasm] + H+ [periplasm] -> Glycylleucine [cytosol] + H+ [cytosol] | several | - | - | -
Glycyl-L-methionine diffusion extracellular to periplasm | Glycyl-L-methionine [extracellular space] <-> Glycyl-L-methionine [periplasm] | several | - | - | -
Glycyl-L-methionine transport via ABC system, periplasmatic | ATP [cytosol] + Glycyl-L-methionine [periplasm] + H2O [cytosol] -> ADP [cytosol] + Glycyl-L-methionine [cytosol] + H+ [cytosol] + phosphate [cytosol] | several | - | - | -
Glycylphenylalanine diffusion extracellular to periplasm | Glycylphenylalanine [extracellular space] <-> Glycylphenylalanine [periplasm] | several | - | - | -
Glycyl-L-phenylalanine transport via ABC system, periplasmatic | ATP [cytosol] + Glycylphenylalanine [periplasm] + H2O [cytosol] -> ADP [cytosol] + Glycylphenylalanine [cytosol] + H+ [cytosol] + phosphate [cytosol] | several | - | - | -
Glycylproline diffusion extracellular to periplasm | Glycylproline [extracellular space] <-> Glycylproline [periplasm] | several | - | - | -
Glycyl-L-proline transport via ABC system, periplasmatic | ATP [cytosol] + Glycylproline [periplasm] + H2O [cytosol] -> ADP [cytosol] + Glycylproline [cytosol] + H+ [cytosol] + phosphate [cytosol] | several | - | - | -
Glycyl-L-tyrosine diffusion extracellular to periplasm | Glycyl-L-tyrosine [extracellular space] <-> Glycyl-L-tyrosine [periplasm] | several | - | - | -
Glycyl-L-tyrosine transport via ABC system, periplasmatic | ATP [cytosol] + Glycyl-L-tyrosine [periplasm] + H2O [cytosol] -> ADP [cytosol] + Glycyl-L-tyrosine [cytosol] + H+ [cytosol] + phosphate [cytosol] | several | - | - | -
Glycine diffusion extracellular to periplasm | Glycine [extracellular space] <-> Glycine [periplasm] | several | - | - | -
Glycine Reversible Transport via Proton Symport, periplasmatic | Glycine [periplasm] + H+ [periplasm] <-> Glycine [cytosol] + H+ [cytosol] | several | - | - | -
Water diffusion extracellular to periplasm | H2O [extracellular space] <-> H2O [periplasm] | several | - | - | -
H2O Transport via Diffusion, periplasmatic | H2O [periplasm] <-> H2O [cytosol] | several | - | - | -
Hydrogen sulfide diffusion extracellular to periplasm | Hydrogen sulfide [extracellular space] <-> Hydrogen sulfide [periplasm] | several | - | - | -
h2s transport (diffusion), periplasmatic | Hydrogen sulfide [periplasm] <-> Hydrogen sulfide [cytosol] | several | - | - | -
Hexadecanoate (n-C16:0) diffusion extracellular to periplasm | Hexadecanoate (n-C16:0) [extracellular space] <-> Hexadecanoate (n-C16:0) [periplasm] | several | - | - | -
Hexadecanoate transport via proton symport, periplasmatic | H+ [periplasm] + Hexadecanoate (n-C16:0) [periplasm] -> H+ [cytosol] + Hexadecanoate (n-C16:0) [cytosol] | several | - | - | -
Mercury (Hg+2) ABC transporter, periplasmatic | ATP [cytosol] + H2O [cytosol] + Hg2+ [cytosol] -> ADP [cytosol] + H+ [cytosol] + Hg2+ [periplasm] + phosphate [cytosol] | several | - | - | -
Hg2+ diffusion extracellular to periplasm | Hg2+ [extracellular space] <-> Hg2+ [periplasm] | several | - | - | -
L-histidine diffusion extracellular to periplasm | L-histidine [extracellular space] <-> L-histidine [periplasm] | several | - | - | -
Transport of L-Histidine by Y+ Transporter, periplasmatic | L-histidine [cytosol] <-> L-histidine [periplasm] | several | - | - | -
L-histidine transport via ABC system, periplasmatic | ATP [cytosol] + H2O [cytosol] + L-histidine [periplasm] -> ADP [cytosol] + H+ [cytosol] + L-histidine [cytosol] + phosphate [cytosol] | several | 3.6.3.21 | - | -
L histidine transport in via proton symport, periplasmatic | H+ [periplasm] + L-histidine [periplasm] -> H+ [cytosol] + L-histidine [cytosol] | several | - | - | -
Hypoxanthine diffusion extracellular to periplasm | Hypoxanthine [extracellular space] <-> Hypoxanthine [periplasm] | several | - | - | -
Hypoxanthine Transport, periplasmatic | Hypoxanthine [periplasm] <-> Hypoxanthine [cytosol] | several | - | - | -
proton diffusion extracellular to periplasm | H+ [extracellular space] <-> H+ [periplasm] | several | - | - | -
L-Idonate diffusion extracellular to periplasm | L-Idonate [extracellular space] <-> L-Idonate [periplasm] | several | - | - | -
L-idonate transport via proton symport, reversible, periplasmatic | H+ [periplasm] + L-Idonate [periplasm] <-> H+ [cytosol] + L-Idonate [cytosol] | several | 3.6.3 | - | -
L-isoleucine diffusion extracellular to periplasm | L-isoleucine [extracellular space] <-> L-isoleucine [periplasm] | several | - | - | -
L-isoleucine transport via ABC system, periplasmatic | ATP [cytosol] + H2O [cytosol] + L-isoleucine [periplasm] -> ADP [cytosol] + H+ [cytosol] + L-isoleucine [cytosol] + phosphate [cytosol] | several | - | - | -
L-isoleucine reversible transport via proton symport, periplasmatic | H+ [periplasm] + L-isoleucine [periplasm] <-> H+ [cytosol] + L-isoleucine [cytosol] | several | - | - | -
Isoniazid diffusion extracellular to periplasm | Isoniazid [extracellular space] <-> Isoniazid [periplasm] | several | - | - | -
Isoniazid permease, periplasmatic | Isoniazid [periplasm] <-> Isoniazid [cytosol] | several | - | - | -
potassium diffusion extracellular to periplasm | potassium [extracellular space] <-> potassium [periplasm] | several | - | - | -
potassium transport via uniport reversible (facilitated diffusion), periplasmatic | potassium [periplasm] <-> potassium [cytosol] | several | - | - | -
potassium proton antiporter irreversible, periplasmatic | H+ [periplasm] + potassium [cytosol] -> H+ [cytosol] + potassium [periplasm] | several | - | - | -
D-lactate diffusion extracellular to periplasm | D-lactate [extracellular space] <-> D-lactate [periplasm] | several | - | - | -
D-Lactate Transport via Proton Symport, periplasmatic | H+ [periplasm] + D-lactate [periplasm] <-> H+ [cytosol] + D-lactate [cytosol] | several | - | - | -
L-lactate diffusion extracellular to periplasm | L-lactate [extracellular space] <-> L-lactate [periplasm] | several | - | - | -
L-Lactate Reversible Transport via Proton Symport, periplasmatic | H+ [periplasm] + L-lactate [periplasm] <-> H+ [cytosol] + L-lactate [cytosol] | several | - | - | -
L-leucine diffusion extracellular to periplasm | L-leucine [extracellular space] <-> L-leucine [periplasm] | several | - | - | -
L-leucine transport via ABC system, periplasmatic | ATP [cytosol] + H2O [cytosol] + L-leucine [periplasm] -> ADP [cytosol] + H+ [cytosol] + L-leucine [cytosol] + phosphate [cytosol] | several | - | - | -
L-leucine reversible transport via proton symport, periplasmatic | H+ [periplasm] + L-leucine [periplasm] <-> H+ [cytosol] + L-leucine [cytosol] | several | - | - | -
Maltohexaose diffusion extracellular to periplasm | Maltohexaose [extracellular space] <-> Maltohexaose [periplasm] | several | - | - | -
maltohexaose transport via ABC system, periplasmatic | ATP [cytosol] + H2O [cytosol] + Maltohexaose [periplasm] -> ADP [cytosol] + H+ [cytosol] + Maltohexaose [cytosol] + phosphate [cytosol] | several | - | - | -
maltotriose diffusion extracellular to periplasm | maltotriose [extracellular space] <-> maltotriose [periplasm] | several | - | - | -
Maltotriose transport via ABC system, periplasmatic | ATP [cytosol] + H2O [cytosol] + maltotriose [periplasm] -> ADP [cytosol] + H+ [cytosol] + maltotriose [cytosol] + phosphate [cytosol] | several | 3.6.3 | - | -
Maltose diffusion extracellular to periplasm | Maltose [extracellular space] <-> Maltose [periplasm] | several | - | - | -
maltose transport via ABC system, periplasmatic | ATP [cytosol] + H2O [cytosol] + Maltose [periplasm] -> ADP [cytosol] + H+ [cytosol] + Maltose [cytosol] + phosphate [cytosol] | several | 3.6.3.19 | - | -
maltose transport via PEP:Pyr PTS, periplasmatic | Maltose [periplasm] + Phosphoenolpyruvate [cytosol] -> Maltose 6-phosphate [cytosol] + Pyruvate [cytosol] | several | - | - | -
(S)-malate(2-) diffusion extracellular to periplasm | L-malate [extracellular space] <-> L-malate [periplasm] | several | - | - | -
na1[c]/malate symporter, periplasmatic | L-malate [periplasm] + Sodium [periplasm] <-> L-malate [cytosol] + Sodium [cytosol] | several | - | - | -
L-malate reversible transport via proton symport, periplasmatic | H+ [periplasm] + L-malate [periplasm] <-> H+ [cytosol] + L-malate [cytosol] | several | - | - | -
Malate transport via proton symport (2 H), periplasmatic | 2 H+ [periplasm] + L-malate [periplasm] -> 2 H+ [cytosol] + L-malate [cytosol] | several | - | - | -
D-Mannose 6-phosphate diffusion extracellular to periplasm | D-Mannose 6-phosphate [extracellular space] <-> D-Mannose 6-phosphate [periplasm] | several | - | - | -
Mannose-6-phosphate transport via phosphate antiport, periplasmatic | D-Mannose 6-phosphate [periplasm] + 2 phosphate [cytosol] -> D-Mannose 6-phosphate [cytosol] + 2 phosphate [periplasm] | several | - | - | -
mannotriose (beta-1,4) diffusion extracellular to periplasm | mannotriose (beta-1,4) [extracellular space] <-> mannotriose (beta-1,4) [periplasm] | several | - | - | -
mannotriose transport via ABC transporter, periplasmatic | ATP [cytosol] + H2O [cytosol] + mannotriose (beta-1,4) [periplasm] -> ADP [cytosol] + H+ [cytosol] + mannotriose (beta-1,4) [cytosol] + phosphate [cytosol] | several | - | - | -
D-Mannose diffusion extracellular to periplasm | D-Mannose [extracellular space] <-> D-Mannose [periplasm] | several | - | - | -
mannose transport via ABC transporter, periplasmatic | ATP [cytosol] + H2O [cytosol] + D-Mannose [periplasm] -> ADP [cytosol] + H+ [cytosol] + D-Mannose [cytosol] + phosphate [cytosol] | several | - | - | -
D-mannose transport via PEP:Pyr PTS, periplasmatic | D-Mannose [periplasm] + Phosphoenolpyruvate [cytosol] -> D-Mannose 6-phosphate [cytosol] + Pyruvate [cytosol] | several | - | - | -
Melibiose diffusion extracellular to periplasm | Melibiose [extracellular space] <-> Melibiose [periplasm] | several | - | - | -
melibiose transport via ABC system (import), periplasmatic | ATP [cytosol] + H2O [cytosol] + Melibiose [periplasm] -> ADP [cytosol] + H+ [cytosol] + Melibiose [cytosol] + phosphate [cytosol] | several | - | - | -
Melibiose transport in via symport, reversible, periplasmatic | H+ [periplasm] + Melibiose [periplasm] <-> H+ [cytosol] + Melibiose [cytosol] | several | - | - | -
methanol diffusion extracellular to periplasm | methanol [extracellular space] <-> methanol [periplasm] | several | - | - | -
Methanol Diffusion, periplasmatic | methanol [periplasm] <-> methanol [cytosol] | several | - | - | -
L-methionyl-L-alanine diffusion extracellular to periplasm | L-methionyl-L-alanine [extracellular space] <-> L-methionyl-L-alanine [periplasm] | several | - | - | -
L-methionyl-L-alanine transport via ABC system, periplasmatic | ATP [cytosol] + H2O [cytosol] + L-methionyl-L-alanine [periplasm] -> ADP [cytosol] + H+ [cytosol] + L-methionyl-L-alanine [cytosol] + phosphate [cytosol] | several | - | - | -
L-methionine-R-sulfoxide diffusion extracellular to periplasm | L-methionine-R-sulfoxide [extracellular space] <-> L-methionine-R-sulfoxide [periplasm] | several | - | - | -
L-methionine R-oxide transport via ABC system, periplasmatic | ATP [cytosol] + H2O [cytosol] + L-methionine-R-sulfoxide [periplasm] -> ADP [cytosol] + H+ [cytosol] + L-methionine-R-sulfoxide [cytosol] + phosphate [cytosol] | several | - | - | -
L-Methionine Sulfoxide diffusion extracellular to periplasm | L-Methionine Sulfoxide [extracellular space] <-> L-Methionine Sulfoxide [periplasm] | several | - | - | -
L-methionine S-oxide transport via ABC system, periplasmatic | ATP [cytosol] + H2O [cytosol] + L-Methionine Sulfoxide [periplasm] -> ADP [cytosol] + H+ [cytosol] + L-Methionine Sulfoxide [cytosol] + phosphate [cytosol] | several | - | - | -
D-Methionine diffusion extracellular to periplasm | D-Methionine [extracellular space] <-> D-Methionine [periplasm] | several | - | - | -
D-methionine transport via ABC system, periplasmatic | ATP [cytosol] + H2O [cytosol] + D-Methionine [periplasm] -> ADP [cytosol] + H+ [cytosol] + D-Methionine [cytosol] + phosphate [cytosol] | several | - | - | -
L-methionine diffusion extracellular to periplasm | L-methionine [extracellular space] <-> L-methionine [periplasm] | several | - | - | -
L-methionine transport via ABC system, periplasmatic | ATP [cytosol] + H2O [cytosol] + L-methionine [periplasm] -> ADP [cytosol] + H+ [cytosol] + L-methionine [cytosol] + phosphate [cytosol] | several | - | - | -
magnesium diffusion extracellular to periplasm | magnesium [extracellular space] <-> magnesium [periplasm] | several | - | - | -
magnesium transport via ABC system, periplasmatic | ATP [cytosol] + H2O [cytosol] + magnesium [periplasm] -> ADP [cytosol] + H+ [cytosol] + magnesium [cytosol] + phosphate [cytosol] | several | - | - | -
magnesium transport in/out via permease (no H+), periplasmatic | magnesium [cytosol] <-> magnesium [periplasm] | several | - | - | -
Menaquinone Secretion/ Uptake (Menaquinone 8), periplasmatic | Menaquinone 8 [cytosol] <-> Menaquinone 8 [periplasm] | several | - | - | -
Menaquinone 8 diffusion extracellular to periplasm | Menaquinone 8 [extracellular space] <-> Menaquinone 8 [periplasm] | several | - | - | -
Mn2+ diffusion extracellular to periplasm | Mn2+ [extracellular space] <-> Mn2+ [periplasm] | several | - | - | -
manganese transport via ABC system, periplasmatic | ATP [cytosol] + H2O [cytosol] + Mn2+ [periplasm] -> ADP [cytosol] + H+ [cytosol] + Mn2+ [cytosol] + phosphate [cytosol] | several | - | - | -
manganese transport in via proton symport, periplasmatic | H+ [periplasm] + Mn2+ [periplasm] -> H+ [cytosol] + Mn2+ [cytosol] | several | - | - | -
D-Mannitol diffusion extracellular to periplasm | D-Mannitol [extracellular space] <-> D-Mannitol [periplasm] | several | - | - | -
mannitol transport via PEP:Pyr PTS, periplasmatic | D-Mannitol [periplasm] + Phosphoenolpyruvate [cytosol] -> D-Mannitol 1-phosphate [cytosol] + Pyruvate [cytosol] | several | - | - | -
Sodium diffusion extracellular to periplasm | Sodium [extracellular space] <-> Sodium [periplasm] | several | - | - | -
sodium transport out via proton antiport, periplasmatic | H+ [periplasm] + Sodium [cytosol] -> H+ [cytosol] + Sodium [periplasm] | several | - | - | -
Nitrosochloramphenicol diffusion extracellular to periplasm | Nitrosochloramphenicol [extracellular space] <-> Nitrosochloramphenicol [periplasm] | several | - | - | -
Transport of Ammonium ion, periplasmatic | Ammonium [periplasm] <-> Ammonium [cytosol] | several | - | - | -
Ammonium diffusion extracellular to periplasm | Ammonium [extracellular space] <-> Ammonium [periplasm] | several | - | - | -
nickel diffusion extracellular to periplasm | nickel [extracellular space] <-> nickel [periplasm] | several | - | - | -
nickel transport via ABC system, periplasmatic | ATP [cytosol] + H2O [cytosol] + nickel [periplasm] -> ADP [cytosol] + H+ [cytosol] + nickel [cytosol] + phosphate [cytosol] | several | - | - | -
NMN diffusion extracellular to periplasm | NMN [extracellular space] <-> NMN [periplasm] | several | - | - | -
NMN permease, periplasmatic | NMN [periplasm] -> NMN [cytosol] | several | - | - | -
Nitrite diffusion extracellular to periplasm | Nitrite [extracellular space] <-> Nitrite [periplasm] | several | - | - | -
nitrite transport in via proton symport, irreversible, periplasmatic | H+ [periplasm] + Nitrite [periplasm] -> H+ [cytosol] + Nitrite [cytosol] | several | - | - | -
nitrate transport in via nitrite antiport, periplasmatic | Nitrite [cytosol] + Nitrate [periplasm] -> Nitrite [periplasm] + Nitrate [cytosol] | several | - | - | -
Nitrate diffusion extracellular to periplasm | Nitrate [extracellular space] <-> Nitrate [periplasm] | several | - | - | -
nitrate transport in via proton symport, periplasmatic | H+ [periplasm] + Nitrate [periplasm] -> H+ [cytosol] + Nitrate [cytosol] | several | - | - | -
Nitrazepam, Benzalin, Neozepam diffusion extracellular to periplasm | Nitrazepam, Benzalin, Neozepam [extracellular space] <-> Nitrazepam, Benzalin, Neozepam [periplasm] | several | - | - | -
O2 transport in via diffusion, periplasmatic | O2 [periplasm] -> O2 [cytosol] | several | - | - | -
O2 diffusion extracellular to periplasm | O2 [extracellular space] <-> O2 [periplasm] | several | - | - | -
Oxaloacetate diffusion extracellular to periplasm | Oxaloacetate [extracellular space] <-> Oxaloacetate [periplasm] | several | 5.3.2.2 | - | -
Oxaloacetate transport in via proton symport reversible, periplasmatic | H+ [periplasm] + Oxaloacetate [periplasm] <-> H+ [cytosol] + Oxaloacetate [cytosol] | several | - | - | -
octadecanoate (n-C18:0) diffusion extracellular to periplasm | octadecanoate (n-C18:0) [extracellular space] <-> octadecanoate (n-C18:0) [periplasm] | several | - | - | -
Octadecanoate transport via proton symport, periplasmatic | H+ [periplasm] + octadecanoate (n-C18:0) [periplasm] -> H+ [cytosol] + octadecanoate (n-C18:0) [cytosol] | several | - | - | -
Oxalate secretion by diffusion, periplasmatic | oxalate(2-) [cytosol] -> oxalate(2-) [periplasm] | several | - | - | -
oxalate(2-) diffusion extracellular to periplasm | oxalate(2-) [extracellular space] <-> oxalate(2-) [periplasm] | several | - | - | -
Lead diffusion extracellular to periplasm | Lead [extracellular space] <-> Lead [periplasm] | several | - | - | -
Lead (Pb+2) ABC transporter, periplasmatic | ATP [cytosol] + H2O [cytosol] + Lead [cytosol] -> ADP [cytosol] + H+ [cytosol] + Lead [periplasm] + phosphate [cytosol] | several | - | - | -
p-Cresol diffusion extracellular to periplasm | p-Cresol [extracellular space] <-> p-Cresol [periplasm] | several | - | - | -
p-cresol transport via proton symport, periplasmatic | H+ [periplasm] + p-Cresol [periplasm] <-> H+ [cytosol] + p-Cresol [cytosol] | several | - | - | -
Protoheme diffusion extracellular to periplasm | Protoheme [extracellular space] <-> Protoheme [periplasm] | several | - | - | -
Heme transport via ABC system, periplasmatic | ATP [cytosol] + H2O [cytosol] + Protoheme [periplasm] -> ADP [cytosol] + H+ [cytosol] + Protoheme [cytosol] + phosphate [cytosol] | several | - | - | -
L-phenylalanine diffusion extracellular to periplasm | L-phenylalanine [extracellular space] <-> L-phenylalanine [periplasm] | several | - | - | -
L-phenylalanine transport via proton symport, periplasmatic | H+ [periplasm] + L-phenylalanine [periplasm] -> H+ [cytosol] + L-phenylalanine [cytosol] | several | - | - | -
Transport of L-Phenylalanine  via Diffusion, periplasmatic | L-phenylalanine [periplasm] <-> L-phenylalanine [cytosol] | several | - | - | -
Pimelate diffusion extracellular to periplasm | Pimelate [extracellular space] <-> Pimelate [periplasm] | several | - | - | -
pimelate transport via diffusion, reversible, periplasmatic | Pimelate [periplasm] <-> Pimelate [cytosol] | several | - | - | -
phosphate transport via ABC system, periplasmatic | ATP [cytosol] + H2O [cytosol] + phosphate [periplasm] -> ADP [cytosol] + H+ [cytosol] + 2 phosphate [cytosol] | several | - | - | -
PIt6b irreversible, periplasmatic | H+ [periplasm] + phosphate [periplasm] -> H+ [cytosol] + phosphate [cytosol] | several | - | - | -
PIt7ir, periplasmatic | 3 Sodium [periplasm] + phosphate [periplasm] -> 3 Sodium [cytosol] + phosphate [cytosol] | several | - | - | -
hydrogenphosphate diffusion extracellular to periplasm | phosphate [extracellular space] <-> phosphate [periplasm] | several | - | - | -
(R)-Pantothenate diffusion extracellular to periplasm | (R)-Pantothenate [extracellular space] <-> (R)-Pantothenate [periplasm] | several | - | - | -
Pantothenate sodium symporter, periplasmatic | Sodium [periplasm] + (R)-Pantothenate [periplasm] -> Sodium [cytosol] + (R)-Pantothenate [cytosol] | several | - | - | -
Propionate transport via proton symport reversible, periplasmatic | H+ [cytosol] + Propionate [cytosol] <-> H+ [periplasm] + Propionate [periplasm] | several | - | - | -
propionate diffusion extracellular to periplasm | Propionate [extracellular space] <-> Propionate [periplasm] | several | - | - | -
Diphosphate export via proton symport, periplasmatic | H+ [cytosol] + Diphosphate [cytosol] -> H+ [periplasm] + Diphosphate [periplasm] | several | - | - | -
Diphosphate diffusion extracellular to periplasm | Diphosphate [extracellular space] <-> Diphosphate [periplasm] | several | - | - | -
Phenylpropanoate diffusion extracellular to periplasm | Phenylpropanoate [extracellular space] <-> Phenylpropanoate [periplasm] | several | - | - | -
3-phenylpropionate transport via proton symport, reversible, periplasmatic | H+ [periplasm] + Phenylpropanoate [periplasm] <-> H+ [cytosol] + Phenylpropanoate [cytosol] | several | - | - | -
L-proline diffusion extracellular to periplasm | L-proline [extracellular space] <-> L-proline [periplasm] | several | - | - | -
Transport of Proline via Pat4, periplasmatic | L-proline [periplasm] <-> L-proline [cytosol] | several | - | - | -
L-proline transport via ABC system, periplasmatic | ATP [cytosol] + H2O [cytosol] + L-proline [periplasm] -> ADP [cytosol] + H+ [cytosol] + phosphate [cytosol] + L-proline [cytosol] | several | - | - | -
L proline transport in via proton symport, periplasmatic | H+ [periplasm] + L-proline [periplasm] -> H+ [cytosol] + L-proline [cytosol] | several | - | - | -
Na+/Proline-L Symporter, periplasmatic | Sodium [periplasm] + L-proline [periplasm] -> Sodium [cytosol] + L-proline [cytosol] | several | - | - | -
Putrescine diffusion extracellular to periplasm | Putrescine [extracellular space] <-> Putrescine [periplasm] | several | - | - | -
Putrescine-ABC transport, periplasmatic | ATP [cytosol] + H2O [cytosol] + Putrescine [periplasm] -> ADP [cytosol] + H+ [cytosol] + phosphate [cytosol] + Putrescine [cytosol] | several | 3.6.3.31 | - | -
putrescine transport in via proton symport, periplasmatic | H+ [periplasm] + Putrescine [periplasm] -> H+ [cytosol] + Putrescine [cytosol] | several | - | - | -
pyruvate diffusion extracellular to periplasm | Pyruvate [extracellular space] <-> Pyruvate [periplasm] | several | - | - | -
Riboflavin diffusion extracellular to periplasm | Riboflavin [extracellular space] <-> Riboflavin [periplasm] | several | - | - | -
riboflavin transport in via proton symport reversible, periplasmatic | H+ [periplasm] + Riboflavin [periplasm] <-> H+ [cytosol] + Riboflavin [cytosol] | several | - | - | -
D-ribose diffusion extracellular to periplasm | D-ribose [extracellular space] <-> D-ribose [periplasm] | several | - | - | -
D-ribose transport via ABC system, periplasmatic | ATP [cytosol] + H2O [cytosol] + D-ribose [periplasm] -> ADP [cytosol] + H+ [cytosol] + phosphate [cytosol] + D-ribose [cytosol] | several | 3.6.3.17 | - | -
D-ribose transport out via ABC system, periplasmatic | ATP [cytosol] + H2O [cytosol] + D-ribose [cytosol] -> ADP [cytosol] + H+ [cytosol] + phosphate [cytosol] + D-ribose [periplasm] | several | - | - | -
L-Rhamnose diffusion extracellular to periplasm | L-Rhamnose [extracellular space] <-> L-Rhamnose [periplasm] | several | - | - | -
L-rhamnose transport via proton symport, periplasmatic | H+ [periplasm] + L-Rhamnose [periplasm] <-> H+ [cytosol] + L-Rhamnose [cytosol] | several | - | - | -
Salicin diffusion extracellular to periplasm | Salicin [extracellular space] <-> Salicin [periplasm] | several | - | - | -
salicin transport via PEP:Pyr PTS, periplasmatic | Phosphoenolpyruvate [cytosol] + Salicin [periplasm] -> Pyruvate [cytosol] + Salicin 6-phosphate [cytosol] | several | - | - | -
D-glucitol diffusion extracellular to periplasm | D-glucitol [extracellular space] <-> D-glucitol [periplasm] | several | - | - | -
D sorbitol transport via PEPPyr PTS, periplasmatic | Phosphoenolpyruvate [cytosol] + D-glucitol [periplasm] -> Pyruvate [cytosol] + D-Sorbitol 6-phosphate [cytosol] | several | - | - | -
D sorbitol transport in via proton symport, periplasmatic | H+ [periplasm] + D-glucitol [periplasm] <-> H+ [cytosol] + D-glucitol [cytosol] | several | - | - | -
selenite diffusion extracellular to periplasm | selenite [extracellular space] <-> selenite [periplasm] | several | - | - | -
selenate diffusion extracellular to periplasm | selenate [extracellular space] <-> selenate [periplasm] | several | - | - | -
D-serine diffusion extracellular to periplasm | D-serine [extracellular space] <-> D-serine [periplasm] | several | - | - | -
d_Serine transport via proton symport, periplasmatic | H+ [periplasm] + D-serine [periplasm] <-> H+ [cytosol] + D-serine [cytosol] | several | - | - | -
L-serine diffusion extracellular to periplasm | L-serine [extracellular space] <-> L-serine [periplasm] | several | - | - | -
Major Facilitator (Mfs) Tcdb:2.A.18.8.1, periplasmatic | H+ [periplasm] + L-serine [periplasm] -> H+ [cytosol] + L-serine [cytosol] | several | - | - | -
Major Facilitator (Mfs) Tcdb:2.A.1.44.1, periplasmatic | L-serine [periplasm] <-> L-serine [cytosol] | several | - | - | -
Siroheme diffusion extracellular to periplasm | Siroheme [extracellular space] <-> Siroheme [periplasm] | several | - | - | -
Siroheme transport via ABC system, periplasmatic | ATP [cytosol] + H2O [cytosol] + Siroheme [periplasm] -> ADP [cytosol] + H+ [cytosol] + phosphate [cytosol] + Siroheme [cytosol] | several | - | - | -
sulfate diffusion extracellular to periplasm | sulfate [extracellular space] <-> sulfate [periplasm] | several | - | - | -
sulfate transport via ABC system, periplasmatic | ATP [cytosol] + H2O [cytosol] + sulfate [periplasm] -> ADP [cytosol] + H+ [cytosol] + phosphate [cytosol] + sulfate [cytosol] | several | 3.6.3.25 | - | -
Spermidine diffusion extracellular to periplasm | Spermidine [extracellular space] <-> Spermidine [periplasm] | several | - | - | -
spermidine transport via ABC system, periplasmatic | ATP [cytosol] + H2O [cytosol] + Spermidine [periplasm] -> ADP [cytosol] + H+ [cytosol] + phosphate [cytosol] + Spermidine [cytosol] | several | 3.6.3.31 | - | -
Sucrose diffusion extracellular to periplasm | Sucrose [extracellular space] <-> Sucrose [periplasm] | several | - | - | -
sucrose transport via PEP:Pyr PTS, periplasmatic | Phosphoenolpyruvate [cytosol] + Sucrose [periplasm] -> Pyruvate [cytosol] + Sucrose 6-phosphate [cytosol] | several | - | - | -
Thiamin diffusion extracellular to periplasm | Thiamin [extracellular space] <-> Thiamin [periplasm] | several | - | - | -
thiamine transport via ABC system, periplasmatic | ATP [cytosol] + H2O [cytosol] + Thiamin [periplasm] -> ADP [cytosol] + H+ [cytosol] + phosphate [cytosol] + Thiamin [cytosol] | several | - | - | -
L-threonine diffusion extracellular to periplasm | L-threonine [extracellular space] <-> L-threonine [periplasm] | several | - | - | -
L-threonine reversible transport via proton symport, periplasmatic | H+ [periplasm] + L-threonine [periplasm] <-> H+ [cytosol] + L-threonine [cytosol] | several | - | - | -
Trimethylamine N-oxide diffusion extracellular to periplasm | Trimethylamine N-oxide [extracellular space] <-> Trimethylamine N-oxide [periplasm] | several | - | - | -
trimethylamine diffusion extracellular to periplasm | trimethylamine [extracellular space] <-> trimethylamine [periplasm] | several | - | - | -
Trehalose diffusion extracellular to periplasm | Trehalose [extracellular space] <-> Trehalose [periplasm] | several | - | - | -
trehalose transport via PEP:Pyr PTS, periplasmatic | Phosphoenolpyruvate [cytosol] + Trehalose [periplasm] -> Pyruvate [cytosol] + alpha,alpha-Trehalose 6-phosphate [cytosol] | several | 2.7.1.69 | - | -
L-tryptophan diffusion extracellular to periplasm | L-tryptophan [extracellular space] <-> L-tryptophan [periplasm] | several | - | - | -
L-tryptophan reversible transport via proton symport, periplasmatic | H+ [periplasm] + L-tryptophan [periplasm] <-> H+ [cytosol] + L-tryptophan [cytosol] | several | - | - | -
thiosulfate(2-) diffusion extracellular to periplasm | thiosulfate(2-) [extracellular space] <-> thiosulfate(2-) [periplasm] | several | - | - | -
thiosulfate transport via ABC system, periplasmatic | ATP [cytosol] + H2O [cytosol] + thiosulfate(2-) [periplasm] -> ADP [cytosol] + H+ [cytosol] + phosphate [cytosol] + thiosulfate(2-) [cytosol] | several | 3.6.3.25 | - | -
tetradecanoate (n-C14:0) diffusion extracellular to periplasm | tetradecanoate (n-C14:0) [extracellular space] <-> tetradecanoate (n-C14:0) [periplasm] | several | - | - | -
Tetradecanoate transport via proton symport, periplasmatic | H+ [periplasm] + tetradecanoate (n-C14:0) [periplasm] -> H+ [cytosol] + tetradecanoate (n-C14:0) [cytosol] | several | - | - | -
L-tyrosine diffusion extracellular to periplasm | L-tyrosine [extracellular space] <-> L-tyrosine [periplasm] | several | - | - | -
L-tyrosine reversible transport via proton symport, periplasmatic | H+ [periplasm] + L-tyrosine [periplasm] <-> H+ [cytosol] + L-tyrosine [cytosol] | several | - | - | -
uracil diffusion extracellular to periplasm | uracil [extracellular space] <-> uracil [periplasm] | several | - | - | -
uracil transport in via proton symport, periplasmatic | H+ [periplasm] + uracil [periplasm] -> H+ [cytosol] + uracil [cytosol] | several | - | - | -
L-valine diffusion extracellular to periplasm | L-valine [extracellular space] <-> L-valine [periplasm] | several | - | - | -
L-valine transport via ABC system, periplasmatic | ATP [cytosol] + H2O [cytosol] + L-valine [periplasm] -> ADP [cytosol] + H+ [cytosol] + phosphate [cytosol] + L-valine [cytosol] | several | - | - | -
L-valine reversible transport via proton symport, periplasmatic | H+ [periplasm] + L-valine [periplasm] <-> H+ [cytosol] + L-valine [cytosol] | several | - | - | -
Xanthine diffusion extracellular to periplasm | Xanthine [extracellular space] <-> Xanthine [periplasm] | several | - | - | -
xanthine transport in via proton symport, periplasmatic | H+ [periplasm] + Xanthine [periplasm] -> H+ [cytosol] + Xanthine [cytosol] | several | - | - | -
xanthosine diffusion extracellular to periplasm | xanthosine [extracellular space] <-> xanthosine [periplasm] | several | - | - | -
Xanthosine transport via proton symport (periplasm), periplasmatic | H+ [periplasm] + xanthosine [periplasm] <-> H+ [cytosol] + xanthosine [cytosol] | several | - | - | -
aldehydo-D-xylose diffusion extracellular to periplasm | aldehydo-D-xylose [extracellular space] <-> aldehydo-D-xylose [periplasm] | several | - | - | -
D-xylose transport via ABC system, periplasmatic | ATP [cytosol] + H2O [cytosol] + aldehydo-D-xylose [periplasm] -> ADP [cytosol] + H+ [cytosol] + phosphate [cytosol] + aldehydo-D-xylose [cytosol] | several | - | - | -
D-Xylose Reversible Transport, periplasmatic | aldehydo-D-xylose [periplasm] <-> aldehydo-D-xylose [cytosol] | several | - | - | -
Zinc diffusion extracellular to periplasm | Zinc [extracellular space] <-> Zinc [periplasm] | several | - | - | -
zinc transport via ABC system, periplasmatic | ATP [cytosol] + H2O [cytosol] + Zinc [periplasm] -> ADP [cytosol] + H+ [cytosol] + phosphate [cytosol] + Zinc [cytosol] | several | 3.6.3.5 | - | -